Transport, periplasmatic in Acinetobacter baumannii 48055 (part 1 of 2)
Subsystem of AGORA2 Acinetobacter baumannii 48055, a genome-scale metabolic model of Acinetobacter baumannii 48055, version 2.01. It holds 305 reactions.

reaction | equation | compartment | EC | gene rule | PMID
2HYOXPLACtex: 2-Hydroxyphenylacetate diffusion extracellular to periplasm | 2-Hydroxyphenylacetate [extracellular space] <-> 2-Hydroxyphenylacetate [periplasm] | several | - | - | -
2HYOXPLACt2rpp: 2-Hydroxyphenylacetate transport in via proton symport reversible, periplasmatic | 2-Hydroxyphenylacetate [periplasm] + proton [periplasm] <-> 2-Hydroxyphenylacetate [cytosol] + proton [cytosol] | several | - | - | -
4ABUTtex: 4-Aminobutanoate diffusion extracellular to periplasm | 4-Aminobutanoate [extracellular space] <-> 4-Aminobutanoate [periplasm] | several | - | - | -
ABUTt2rpp: Transport of 4-Aminobutyrate  via Proton Symport, Reversible, periplasmatic | 4-Aminobutanoate [periplasm] + proton [periplasm] <-> 4-Aminobutanoate [cytosol] + proton [cytosol] | several | - | - | -
4HPHACtex: 4-hydroxyphenylacetate diffusion extracellular to periplasm | 4-hydroxyphenylacetate [extracellular space] <-> 4-hydroxyphenylacetate [periplasm] | several | - | - | -
HPACt2rpp: hydroxyphenylacetate transport in via proton symporter, periplasmatic | 4-hydroxyphenylacetate [periplasm] + proton [periplasm] <-> 4-hydroxyphenylacetate [cytosol] + proton [cytosol] | several | - | - | -
7A_CZPtex: 7-Aminoclonazepam diffusion extracellular to periplasm | 7-Aminoclonazepam [extracellular space] <-> 7-Aminoclonazepam [periplasm] | several | - | - | -
t7ACZPpp: 7-Aminoclonazepam transport, reversible, hypothetical reaction, periplasmatic | 7-Aminoclonazepam [periplasm] <-> 7-Aminoclonazepam [cytosol] | several | - | - | -
ACACtex: acetoacetate diffusion extracellular to periplasm | Acetoacetate [extracellular space] <-> Acetoacetate [periplasm] | several | - | - | -
ACACt2pp: Acetoacetate Transport via Proton Symport, periplasmatic | Acetoacetate [periplasm] + proton [periplasm] <-> Acetoacetate [cytosol] + proton [cytosol] | several | - | - | -
ACALDtex: acetaldehyde diffusion extracellular to periplasm | Acetaldehyde [extracellular space] <-> Acetaldehyde [periplasm] | several | - | - | -
ACALDtpp: Acetaldehyde Reversible Transport, periplasmatic | Acetaldehyde [periplasm] <-> Acetaldehyde [cytosol] | several | - | - | -
ACGAMtex: N-acetyl-D-glucosamine diffusion extracellular to periplasm | N-acetyl-D-glucosamine [extracellular space] <-> N-acetyl-D-glucosamine [periplasm] | several | - | - | -
ACGAptspp: N-Acetyl-D-glucosamine transport via PEP:Pyr PTS, periplasmatic | N-acetyl-D-glucosamine [periplasm] + Phosphoenolpyruvate [cytosol] -> N-acetyl-D-glucosamine 6-phosphate(2-) [cytosol] + Pyruvate [cytosol] | several | - | - | -
ACtex: acetate diffusion extracellular to periplasm | Acetate [extracellular space] <-> Acetate [periplasm] | several | - | - | -
ACtrpp: acetate transporter, periplasmatic | Acetate [periplasm] <-> Acetate [cytosol] | several | - | - | -
ADEtex: Adenine diffusion extracellular to periplasm | Adenine [extracellular space] <-> Adenine [periplasm] | several | - | - | -
ADOCBLtex: Adenosylcobalamin diffusion extracellular to periplasm | Adenosylcobalamin [extracellular space] <-> Adenosylcobalamin [periplasm] | several | - | - | -
ADOCBLabcpp: Adenosylcobalamin transport via ABC system, periplasmatic | Adenosylcobalamin [periplasm] + ATP [cytosol] + Water [cytosol] -> Adenosylcobalamin [cytosol] + ADP [cytosol] + proton [cytosol] + hydrogenphosphate [cytosol] | several | - | - | -
AKGtex: 2-Oxoglutarate diffusion extracellular to periplasm | 2-Oxoglutarate [extracellular space] <-> 2-Oxoglutarate [periplasm] | several | - | - | -
AKGt2rpp: 2-oxoglutarate reversible transport via symport, periplasmatic | 2-Oxoglutarate [periplasm] + proton [periplasm] <-> 2-Oxoglutarate [cytosol] + proton [cytosol] | several | - | - | -
ALAASPtex: L-alanyl-L-aspartate diffusion extracellular to periplasm | L-alanyl-L-aspartate [extracellular space] <-> L-alanyl-L-aspartate [periplasm] | several | - | - | -
ALAASPabcpp: L-alanyl-L-aspartate transport via ABC system, periplasmatic | L-alanyl-L-aspartate [periplasm] + ATP [cytosol] + Water [cytosol] -> ADP [cytosol] + L-alanyl-L-aspartate [cytosol] + proton [cytosol] + hydrogenphosphate [cytosol] | several | - | - | -
ALAGLNtex: L-alanyl-L-glutamine diffusion extracellular to periplasm | L-alanyl-L-glutamine [extracellular space] <-> L-alanyl-L-glutamine [periplasm] | several | - | - | -
ALAGLNabcpp: L-alanyl-L-glutamine transport via ABC system, periplasmatic | L-alanyl-L-glutamine [periplasm] + ATP [cytosol] + Water [cytosol] -> ADP [cytosol] + L-alanyl-L-glutamine [cytosol] + proton [cytosol] + hydrogenphosphate [cytosol] | several | - | - | -
ALAGLUtex: L-alanyl-L-glutamate diffusion extracellular to periplasm | L-alanyl-L-glutamate [extracellular space] <-> L-alanyl-L-glutamate [periplasm] | several | - | - | -
ALAGLUabcpp: L-alanyl-L-glutamate transport via ABC system, periplasmatic | L-alanyl-L-glutamate [periplasm] + ATP [cytosol] + Water [cytosol] -> ADP [cytosol] + L-alanyl-L-glutamate [cytosol] + proton [cytosol] + hydrogenphosphate [cytosol] | several | - | - | -
ALAGLYtex: L-alanylglycine diffusion extracellular to periplasm | L-alanylglycine [extracellular space] <-> L-alanylglycine [periplasm] | several | - | - | -
ALAGLYabcpp: L-alanylglycine transport via ABC system, periplasmatic | L-alanylglycine [periplasm] + ATP [cytosol] + Water [cytosol] -> ADP [cytosol] + L-alanylglycine [cytosol] + proton [cytosol] + hydrogenphosphate [cytosol] | several | - | - | -
ALAHIStex: L-alanyl-L-histidine diffusion extracellular to periplasm | L-alanyl-L-histidine [extracellular space] <-> L-alanyl-L-histidine [periplasm] | several | - | - | -
ALAHISabcpp: L-alanyl-L-histidine transport via ABC system, periplasmatic | L-alanyl-L-histidine [periplasm] + ATP [cytosol] + Water [cytosol] -> ADP [cytosol] + L-alanyl-L-histidine [cytosol] + proton [cytosol] + hydrogenphosphate [cytosol] | several | - | - | -
ALALEUtex: L-alanyl-L-leucine diffusion extracellular to periplasm | L-alanyl-L-leucine [extracellular space] <-> L-alanyl-L-leucine [periplasm] | several | - | - | -
ALALEUabcpp: L-alanyl-L-leucine transport via ABC system, periplasmatic | L-alanyl-L-leucine [periplasm] + ATP [cytosol] + Water [cytosol] -> ADP [cytosol] + L-alanyl-L-leucine [cytosol] + proton [cytosol] + hydrogenphosphate [cytosol] | several | - | - | -
ALATHRtex: L-alanyl-L-threonine diffusion extracellular to periplasm | L-alanyl-L-threonine [extracellular space] <-> L-alanyl-L-threonine [periplasm] | several | - | - | -
ALATHRabcpp: L-alanyl-L-threonine transport via ABC system, periplasmatic | L-alanyl-L-threonine [periplasm] + ATP [cytosol] + Water [cytosol] -> ADP [cytosol] + L-alanyl-L-threonine [cytosol] + proton [cytosol] + hydrogenphosphate [cytosol] | several | - | - | -
ALA_Dtex: D-alanine diffusion extracellular to periplasm | D-alanine [extracellular space] <-> D-alanine [periplasm] | several | - | - | -
DALAt2rpp: D-Alanine Transport via Proton Symport, periplasmatic | D-alanine [periplasm] + proton [periplasm] <-> D-alanine [cytosol] + proton [cytosol] | several | - | - | -
ALA_Ltex: L-alanine diffusion extracellular to periplasm | L-alanine [extracellular space] <-> L-alanine [periplasm] | several | - | - | -
ALAPAT4tepp: Transport of Alanine via Pat4, periplasmatic | L-alanine [periplasm] <-> L-alanine [cytosol] | several | - | - | -
ALAt2pp: L-alanine transport in via proton symport, periplasmatic | L-alanine [periplasm] + proton [periplasm] -> L-alanine [cytosol] + proton [cytosol] | several | - | - | -
ALAt4pp: Alanine-Sodium Symporter, periplasmatic | L-alanine [periplasm] + Sodium [periplasm] -> L-alanine [cytosol] + Sodium [cytosol] | several | - | - | -
ALLTNtex: Allantoin diffusion extracellular to periplasm | Allantoin [extracellular space] <-> Allantoin [periplasm] | several | - | - | -
ALLTNt2rpp: Allatoin transport in via proton symport, periplasmatic | Allantoin [periplasm] + proton [periplasm] <-> Allantoin [cytosol] + proton [cytosol] | several | - | - | -
ANZPtex: 7-Amino Nitrozepam diffusion extracellular to periplasm | 7-Amino Nitrozepam [extracellular space] <-> 7-Amino Nitrozepam [periplasm] | several | - | - | -
tANZPpp: 7-Amino Nitrozepam transport, reversible, hypothetical reaction, periplasmatic | 7-Amino Nitrozepam [periplasm] <-> 7-Amino Nitrozepam [cytosol] | several | - | - | -
ARBTtex: Arbutin diffusion extracellular to periplasm | Arbutin [extracellular space] <-> Arbutin [periplasm] | several | - | - | -
ARBTptspp: arbutin transport via PEP:Pyr PTS, periplasmatic | Arbutin [periplasm] + Phosphoenolpyruvate [cytosol] -> Arbutin 6-phosphate [cytosol] + Pyruvate [cytosol] | several | - | - | -
ARG_Ltex: L-arginine diffusion extracellular to periplasm | L-arginine [extracellular space] <-> L-arginine [periplasm] | several | - | - | -
ARGt2pp: L arginine transport in via proton symport, periplasmatic | L-arginine [periplasm] + proton [periplasm] -> L-arginine [cytosol] + proton [cytosol] | several | - | - | -
r1667pp: Y+Lat2 Utilized Transport, periplasmatic | L-arginine [periplasm] + Ornithine [cytosol] <-> L-arginine [cytosol] + Ornithine [periplasm] | several | - | - | -
ORNabcpp: ornithine transport via ABC system, periplasmatic | ATP [cytosol] + Water [cytosol] + Ornithine [periplasm] -> ADP [cytosol] + proton [cytosol] + Ornithine [cytosol] + hydrogenphosphate [cytosol] | several | 3.6.3.21 | - | -
ORNtex: Ornithine diffusion extracellular to periplasm | Ornithine [extracellular space] <-> Ornithine [periplasm] | several | - | - | -
ASP_Ltex: L-aspartate diffusion extracellular to periplasm | L-aspartate [extracellular space] <-> L-aspartate [periplasm] | several | - | - | -
ASPabcpp: L-aspartate transport via ABC system, periplasmatic | L-aspartate [periplasm] + ATP [cytosol] + Water [cytosol] -> ADP [cytosol] + L-aspartate [cytosol] + proton [cytosol] + hydrogenphosphate [cytosol] | several | 3.6.3.21 | - | -
ASPt2rpp: L-aspartate reversible transport via proton symport, periplasmatic | L-aspartate [periplasm] + proton [periplasm] <-> L-aspartate [cytosol] + proton [cytosol] | several | - | - | -
ASPt2_2ipp: Aspartate transport via proton symport (2 H) irreversible, periplasmatic | L-aspartate [periplasm] + 2 proton [periplasm] -> L-aspartate [cytosol] + 2 proton [cytosol] | several | - | - | -
BHBtex: (R)-3-hydroxybutyrate diffusion extracellular to periplasm | (R)-3-hydroxybutyrate [extracellular space] <-> (R)-3-hydroxybutyrate [periplasm] | several | - | - | -
BHBtppp: Transport of (R)-3-hydroxybutanoate [extraorganism-cytosol](passive), periplasmatic | (R)-3-hydroxybutyrate [periplasm] <-> (R)-3-hydroxybutyrate [cytosol] | several | - | - | -
BUTSO3tex: butanesulfonate diffusion extracellular to periplasm | butanesulfonate [extracellular space] <-> butanesulfonate [periplasm] | several | - | - | -
BUTSO3abcpp: butanesulfonate transport via ABC system, periplasmatic | ATP [cytosol] + butanesulfonate [periplasm] + Water [cytosol] -> ADP [cytosol] + butanesulfonate [cytosol] + proton [cytosol] + hydrogenphosphate [cytosol] | several | - | - | -
BUTtex: butyrate diffusion extracellular to periplasm | Butyrate [extracellular space] <-> Butyrate [periplasm] | several | - | - | -
BUTt2rpp: Butyrate Transport via Proton Symport, Reversible, periplasmatic | Butyrate [periplasm] + proton [periplasm] <-> Butyrate [cytosol] + proton [cytosol] | several | - | - | -
CA2tex: calcium(2+) diffusion extracellular to periplasm | calcium(2+) [extracellular space] <-> calcium(2+) [periplasm] | several | 3.6.3.8 | - | -
CAt4ipp: Calcium transport via proton antiport, irreversible, periplasmatic | calcium(2+) [periplasm] + proton [cytosol] -> calcium(2+) [cytosol] + proton [periplasm] | several | - | - | -
CBL1tex: Cob(I)alamin diffusion extracellular to periplasm | Cob(I)alamin [extracellular space] <-> Cob(I)alamin [periplasm] | several | - | - | -
CBL1abcpp: Cob(1)alamin transport via ABC system, periplasmatic | ATP [cytosol] + Cob(I)alamin [periplasm] + Water [cytosol] -> ADP [cytosol] + Cob(I)alamin [cytosol] + proton [cytosol] + hydrogenphosphate [cytosol] | several | 3.6.3.33 | - | -
CBL2tex: Cob(II)alamin diffusion extracellular to periplasm | Cob(II)alamin [extracellular space] <-> Cob(II)alamin [periplasm] | several | - | - | -
CBL2abcpp: Cob(II)alamin transport via ABC system, periplasmatic | ATP [cytosol] + Cob(II)alamin [periplasm] + Water [cytosol] -> ADP [cytosol] + Cob(II)alamin [cytosol] + proton [cytosol] + hydrogenphosphate [cytosol] | several | - | - | -
CD2abc1pp: cadmium transport out via ABC system, periplasmatic | ATP [cytosol] + Cadmium [cytosol] + Water [cytosol] -> ADP [cytosol] + Cadmium [periplasm] + proton [cytosol] + hydrogenphosphate [cytosol] | several | - | - | -
CD2t6rpp: cadmium transport out via antiport, reversible, periplasmatic | Cadmium [cytosol] + proton [periplasm] + potassium [periplasm] <-> Cadmium [periplasm] + proton [cytosol] + potassium [cytosol] | several | - | - | -
CD2tex: Cadmium diffusion extracellular to periplasm | Cadmium [extracellular space] <-> Cadmium [periplasm] | several | - | - | -
Kt1rpp: potassium transport via uniport reversible (facilitated diffusion), periplasmatic | potassium [periplasm] <-> potassium [cytosol] | several | - | - | -
Kt3pp: potassium proton antiporter irreversible, periplasmatic | proton [periplasm] + potassium [cytosol] -> proton [cytosol] + potassium [periplasm] | several | - | - | -
Ktex: potassium diffusion extracellular to periplasm | potassium [extracellular space] <-> potassium [periplasm] | several | - | - | -
ZN2t4pp: ZN2t4, periplasmatic | proton [periplasm] + potassium [periplasm] + Zinc [cytosol] <-> proton [cytosol] + potassium [cytosol] + Zinc [periplasm] | several | - | - | -
ZN2tex: Zinc diffusion extracellular to periplasm | Zinc [extracellular space] <-> Zinc [periplasm] | several | - | - | -
ZNabcpp: zinc transport via ABC system, periplasmatic | ATP [cytosol] + Water [cytosol] + Zinc [periplasm] -> ADP [cytosol] + proton [cytosol] + hydrogenphosphate [cytosol] + Zinc [cytosol] | several | 3.6.3.5 | - | -
CGLYtex: L-cysteinylglycine diffusion extracellular to periplasm | L-cysteinylglycine [extracellular space] <-> L-cysteinylglycine [periplasm] | several | - | - | -
CGLYabcpp: L-cysteinylglycine transport via ABC system, periplasmatic | ATP [cytosol] + L-cysteinylglycine [periplasm] + Water [cytosol] -> ADP [cytosol] + L-cysteinylglycine [cytosol] + proton [cytosol] + hydrogenphosphate [cytosol] | several | - | - | -
CHLPHNCLtex: Chloramphenicol diffusion extracellular to periplasm | Chloramphenicol [extracellular space] <-> Chloramphenicol [periplasm] | several | - | - | -
tCAPpp: Chloramphenicol transport, reversible, hypothetical reaction, periplasmatic | Chloramphenicol [periplasm] <-> Chloramphenicol [cytosol] | several | - | - | -
CHOLtex: Choline diffusion extracellular to periplasm | Choline [extracellular space] <-> Choline [periplasm] | several | - | - | -
CHLt2rpp: choline transport via proton symport, reversible, periplasmatic | Choline [periplasm] + proton [periplasm] <-> Choline [cytosol] + proton [cytosol] | several | - | - | -
CITtex: Citrate diffusion extracellular to periplasm | Citrate [extracellular space] <-> Citrate [periplasm] | several | - | - | -
FEDCabcpp: iron (III) dicitrate transport via ABC system, periplasmatic | ATP [cytosol] + 2 Citrate [periplasm] + Fe3+ [periplasm] + Water [cytosol] -> ADP [cytosol] + 2 Citrate [cytosol] + Fe3+ [cytosol] + proton [cytosol] + hydrogenphosphate [cytosol] | several | - | - | -
CLtex: Chloride diffusion extracellular to periplasm | Chloride [extracellular space] <-> Chloride [periplasm] | several | - | - | -
r2137pp: Major Facilitator(MFS) TCDB:2.A.1.14.6, periplasmatic | Chloride [periplasm] <-> Chloride [cytosol] | several | - | - | -
CO2tex: carbon dioxide diffusion extracellular to periplasm | Carbon dioxide [extracellular space] <-> Carbon dioxide [periplasm] | several | - | - | -
CO2tpp: CO2 Transporter via Diffusion, periplasmatic | Carbon dioxide [periplasm] <-> Carbon dioxide [cytosol] | several | - | - | -
COBALT2tex: Co2+ diffusion extracellular to periplasm | Co2+ [extracellular space] <-> Co2+ [periplasm] | several | - | - | -
COBALTt5pp: cobalt transport in/out via permease (no H+), periplasmatic | Co2+ [cytosol] <-> Co2+ [periplasm] | several | - | - | -
CSNtex: cytosine diffusion extracellular to periplasm | cytosine [extracellular space] <-> cytosine [periplasm] | several | - | - | -
CSNt2pp: cytosine transport in via proton symport, periplasmatic | cytosine [periplasm] + proton [periplasm] -> cytosine [cytosol] + proton [cytosol] | several | - | - | -
CU2tex: Cu2+ diffusion extracellular to periplasm | Cu2+ [extracellular space] <-> Cu2+ [periplasm] | several | - | - | -
Cuabcpp: Copper transport via ABC system, periplasmatic | ATP [cytosol] + Cu2+ [periplasm] + Water [cytosol] -> ADP [cytosol] + Cu2+ [cytosol] + proton [cytosol] + hydrogenphosphate [cytosol] | several | - | - | -
Cut1pp: Copper export via ATPase, periplasmatic | ATP [cytosol] + Cu2+ [cytosol] + Water [cytosol] -> ADP [cytosol] + Cu2+ [periplasm] + proton [cytosol] + hydrogenphosphate [cytosol] | several | - | - | -
CYNTtex: Cyanate diffusion extracellular to periplasm | Cyanate [extracellular space] <-> Cyanate [periplasm] | several | - | - | -
CYNTt2pp: Cyanate transport via proton symport, periplasmatic | Cyanate [periplasm] + proton [periplasm] -> Cyanate [cytosol] + proton [cytosol] | several | - | - | -
CZPtex: Clonazepam diffusion extracellular to periplasm | Clonazepam [extracellular space] <-> Clonazepam [periplasm] | several | - | - | -
tCZPpp: Clonazepam transport, reversible, hypothetical reaction, periplasmatic | Clonazepam [periplasm] <-> Clonazepam [cytosol] | several | - | - | -
ETHSO3tex: ethanesulfonate diffusion extracellular to periplasm | ethanesulfonate [extracellular space] <-> ethanesulfonate [periplasm] | several | - | - | -
ETHSO3abcpp: ethanesulfonate transport via ABC system, periplasmatic | ATP [cytosol] + ethanesulfonate [periplasm] + Water [cytosol] -> ADP [cytosol] + ethanesulfonate [cytosol] + proton [cytosol] + hydrogenphosphate [cytosol] | several | - | - | -
ETOHtex: ethanol diffusion extracellular to periplasm | Ethanol [extracellular space] <-> Ethanol [periplasm] | several | - | - | -
ETOHt2rpp: ethanol reversible transport via proton symport, periplasmatic | Ethanol [periplasm] + proton [periplasm] <-> Ethanol [cytosol] + proton [cytosol] | several | - | - | -
FE2tex: Fe2+ diffusion extracellular to periplasm | Fe2+ [extracellular space] <-> Fe2+ [periplasm] | several | - | - | -
FE2abcpp: iron (II) transport via ABC system, periplasmatic | ATP [cytosol] + Fe2+ [periplasm] + Water [cytosol] -> ADP [cytosol] + Fe2+ [cytosol] + proton [cytosol] + hydrogenphosphate [cytosol] | several | - | - | -
FE3tex: Fe3+ diffusion extracellular to periplasm | Fe3+ [extracellular space] <-> Fe3+ [periplasm] | several | - | - | -
FE3abcpp: iron (III) transport via ABC system, periplasmatic | ATP [cytosol] + Fe3+ [periplasm] + Water [cytosol] -> ADP [cytosol] + Fe3+ [cytosol] + proton [cytosol] + hydrogenphosphate [cytosol] | several | 3.6.3.30 | - | -
FECRMtex: Ferrichrome diffusion extracellular to periplasm | Ferrichrome [extracellular space] <-> Ferrichrome [periplasm] | several | - | - | -
FECRMabcpp: Ferrichrome transport via ABC module, periplasmatic | ATP [cytosol] + Ferrichrome [periplasm] + Water [cytosol] -> ADP [cytosol] + Ferrichrome [cytosol] + proton [cytosol] + hydrogenphosphate [cytosol] | several | 3.6.3.34 | - | -
FRUtex: D-Fructose diffusion extracellular to periplasm | D-Fructose [extracellular space] <-> D-Fructose [periplasm] | several | - | - | -
FRUptspp: D-fructose transport via PEP:Pyr PTS, periplasmatic | D-Fructose [periplasm] + Phosphoenolpyruvate [cytosol] -> D-Fructose 1-phosphate [cytosol] + Pyruvate [cytosol] | several | - | - | -
FUMtex: Fumarate diffusion extracellular to periplasm | Fumarate [extracellular space] <-> Fumarate [periplasm] | several | - | - | -
FUMt2_2pp: Fumarate transport via proton symport (2 H), periplasmatic | Fumarate [periplasm] + 2 proton [periplasm] -> Fumarate [cytosol] + 2 proton [cytosol] | several | - | - | -
FUMtpp: Fumarate transport via diffusion, periplasmatic | Fumarate [cytosol] <-> Fumarate [periplasm] | several | - | - | -
GALCTN_Dtex: D-Galactonate diffusion extracellular to periplasm | D-Galactonate [extracellular space] <-> D-Galactonate [periplasm] | several | - | - | -
GALCTNt2rpp: D-galactonate transport via proton symport, reversible, periplasmatic | D-Galactonate [periplasm] + proton [periplasm] <-> D-Galactonate [cytosol] + proton [cytosol] | several | - | - | -
GALTtex: galactitol diffusion extracellular to periplasm | galactitol [extracellular space] <-> galactitol [periplasm] | several | - | - | -
GALTptspp: Galactitol transport via PEP:Pyr PTS, periplasmatic | galactitol [periplasm] + Phosphoenolpyruvate [cytosol] -> Galactitol 1-phosphate [cytosol] + Pyruvate [cytosol] | several | - | - | -
GAMtex: D-Glucosamine diffusion extracellular to periplasm | D-Glucosamine [extracellular space] <-> D-Glucosamine [periplasm] | several | - | - | -
GAMptspp: D-glucosamine transport via PEP:Pyr PTS, periplasmatic | D-Glucosamine [periplasm] + Phosphoenolpyruvate [cytosol] -> D-Glucosamine 6-phosphate [cytosol] + Pyruvate [cytosol] | several | - | - | -
GCALDtex: glycolaldehyde diffusion extracellular to periplasm | glycolaldehyde [extracellular space] <-> glycolaldehyde [periplasm] | several | - | - | -
GCALDtpp: Glycoaldehydye reversible transport, periplasmatic | glycolaldehyde [periplasm] <-> glycolaldehyde [cytosol] | several | - | - | -
GLCNtex: D-gluconate diffusion extracellular to periplasm | D-gluconate [extracellular space] <-> D-gluconate [periplasm] | several | - | - | -
GLC_Dtex: D-glucose diffusion extracellular to periplasm | D-glucose [extracellular space] <-> D-glucose [periplasm] | several | - | - | -
GLCptspp: D-glucose transport via PEP:Pyr PTS, periplasmatic | D-glucose [periplasm] + Phosphoenolpyruvate [cytosol] -> D-Glucose 6-phosphate [cytosol] + Pyruvate [cytosol] | several | - | - | -
GLU_Ltex: L-glutamate diffusion extracellular to periplasm | L-glutamate [extracellular space] <-> L-glutamate [periplasm] | several | - | - | -
GLUabcpp: L-glutamate transport via ABC system, periplasmatic | ATP [cytosol] + L-glutamate [periplasm] + Water [cytosol] -> ADP [cytosol] + L-glutamate [cytosol] + proton [cytosol] + hydrogenphosphate [cytosol] | several | 3.6.3.21 | - | -
GLUt2rpp: L-glutamate transport via proton symport, reversible, periplasmatic | L-glutamate [periplasm] + proton [periplasm] <-> L-glutamate [cytosol] + proton [cytosol] | several | - | - | -
GLUt4rpp: Na+/glutamate symport (reversible), periplasmatic | L-glutamate [periplasm] + Sodium [periplasm] <-> L-glutamate [cytosol] + Sodium [cytosol] | several | - | - | -
GLYASNtex: Glycyl-L-asparagine diffusion extracellular to periplasm | Glycyl-L-asparagine [extracellular space] <-> Glycyl-L-asparagine [periplasm] | several | - | - | -
GLYASNabcpp: Glycyl-L-asparagine transport via ABC system, periplasmatic | ATP [cytosol] + Glycyl-L-asparagine [periplasm] + Water [cytosol] -> ADP [cytosol] + Glycyl-L-asparagine [cytosol] + proton [cytosol] + hydrogenphosphate [cytosol] | several | - | - | -
GLYASPtex: Glycyl-L-aspartate diffusion extracellular to periplasm | Glycyl-L-aspartate [extracellular space] <-> Glycyl-L-aspartate [periplasm] | several | - | - | -
GLYASPabcpp: Glycyl-L-aspartate transport via ABC system, periplasmatic | ATP [cytosol] + Glycyl-L-aspartate [periplasm] + Water [cytosol] -> ADP [cytosol] + Glycyl-L-aspartate [cytosol] + proton [cytosol] + hydrogenphosphate [cytosol] | several | - | - | -
GLYBtex: glycine betaine diffusion extracellular to periplasm | glycine betaine [extracellular space] <-> glycine betaine [periplasm] | several | - | - | -
GLYBabcpp: Glycine betaine transport via ABC system, periplasmatic | ATP [cytosol] + glycine betaine [periplasm] + Water [cytosol] -> ADP [cytosol] + glycine betaine [cytosol] + proton [cytosol] + hydrogenphosphate [cytosol] | several | - | - | -
GLYBt2rpp: Glycine betaine transport via proton symport, reversible, periplasmatic | glycine betaine [periplasm] + proton [periplasm] <-> glycine betaine [cytosol] + proton [cytosol] | several | - | - | -
GLYCYStex: Gly-Cys diffusion extracellular to periplasm | Gly-Cys [extracellular space] <-> Gly-Cys [periplasm] | several | - | - | -
GLYCYSabcpp: Gly-Cys ABC transporter, periplasmatic | ATP [cytosol] + Gly-Cys [periplasm] + Water [cytosol] -> ADP [cytosol] + Gly-Cys [cytosol] + proton [cytosol] + hydrogenphosphate [cytosol] | several | - | - | -
GLYGLNtex: Glycyl-L-glutamine diffusion extracellular to periplasm | Glycyl-L-glutamine [extracellular space] <-> Glycyl-L-glutamine [periplasm] | several | - | - | -
GLYGLNabcpp: Glycyl-L-glutamine transport via ABC system, periplasmatic | ATP [cytosol] + Glycyl-L-glutamine [periplasm] + Water [cytosol] -> ADP [cytosol] + Glycyl-L-glutamine [cytosol] + proton [cytosol] + hydrogenphosphate [cytosol] | several | - | - | -
GLYGLUtex: Glycyl-L-glutamate diffusion extracellular to periplasm | Glycyl-L-glutamate [extracellular space] <-> Glycyl-L-glutamate [periplasm] | several | - | - | -
GLYGLUabcpp: Glycyl-L-glutamate transport via ABC system, periplasmatic | ATP [cytosol] + Glycyl-L-glutamate [periplasm] + Water [cytosol] -> ADP [cytosol] + Glycyl-L-glutamate [cytosol] + proton [cytosol] + hydrogenphosphate [cytosol] | several | - | - | -
GLYLEUtex: Glycylleucine diffusion extracellular to periplasm | Glycylleucine [extracellular space] <-> Glycylleucine [periplasm] | several | - | - | -
GLYLEUPEPT1tcpp: Transport of Glycylleucine by the Apical Pept1 Amino Acid Transporters, periplasmatic | Glycylleucine [periplasm] + proton [periplasm] -> Glycylleucine [cytosol] + proton [cytosol] | several | - | - | -
GLYMETtex: Glycyl-L-methionine diffusion extracellular to periplasm | Glycyl-L-methionine [extracellular space] <-> Glycyl-L-methionine [periplasm] | several | - | - | -
GLYMETabcpp: Glycyl-L-methionine transport via ABC system, periplasmatic | ATP [cytosol] + Glycyl-L-methionine [periplasm] + Water [cytosol] -> ADP [cytosol] + Glycyl-L-methionine [cytosol] + proton [cytosol] + hydrogenphosphate [cytosol] | several | - | - | -
GLYPHEtex: Glycylphenylalanine diffusion extracellular to periplasm | Glycylphenylalanine [extracellular space] <-> Glycylphenylalanine [periplasm] | several | - | - | -
GLYPHEabcpp: Glycyl-L-phenylalanine transport via ABC system, periplasmatic | ATP [cytosol] + Glycylphenylalanine [periplasm] + Water [cytosol] -> ADP [cytosol] + Glycylphenylalanine [cytosol] + proton [cytosol] + hydrogenphosphate [cytosol] | several | - | - | -